One subsystem of Path2Models BMID000000142333, a genome-scale metabolic model of Lactobacillus delbrueckii subsp. bulgaricus (strain 2038): 23 reactions and 25 genes.
The model assigns no subsystems; reactions are grouped by the KEGG pathway of their KEGG reaction, so a group may be only a fragment of its pathway. Arrows are two-way because the pipeline did not curate directions.

reaction | equation | compartment | EC | gene rule | PMID
10-Formyltetrahydrofolate:L-methionyl-tRNA N-formyltransferase | (6S)-5,6,7,8-tetrahydrofolate + N-formylmethionyl-tRNA(fMet) ⇌ 10-formyltetrahydrofolate(2-) + Met-tRNA(Met) | intracellular | 2.1.2.9 | LBU_1208 | -
L-Methionine:tRNAMet ligase (AMP-forming) | H(+) + diphosphate(3-) + AMP + Met-tRNA(Met) ⇌ ATP + L-methionine zwitterion + tRNA(Met) | intracellular | 6.1.1.10 | LBU_0272 | -
L-Cysteine:tRNA(Cys) ligase (AMP-forming) | H(+) + ATP + L-cysteine zwitterion + tRNA(Cys) ⇌ diphosphate(3-) + AMP + L-cysteinyl-tRNA(Cys) | intracellular | 6.1.1.16 | LBU_1433 | -
L-Isoleucine:tRNA(Ile) ligase (AMP-forming) | H(+) + diphosphate(3-) + AMP + L-isoleucyl-tRNA(Ile) ⇌ L-isoleucine zwitterion + ATP + tRNA(Ile) | intracellular | 6.1.1.5 | LBU_0641 | -
L-Asparagine:tRNA(Asn) ligase (AMP-forming) | H(+) + diphosphate(3-) + AMP + Asn-tRNA(Asn) ⇌ L-asparagine zwitterion + ATP + tRNA(Asn) | intracellular | 6.1.1.22 | LBU_0854 or LBU_1020 | -
L-Histidine:tRNA(His) ligase (AMP-forming) | H(+) + diphosphate(3-) + AMP + L-histidyl-tRNA(His) ⇌ L-histidine zwitterion + ATP + tRNA(His) | intracellular | 6.1.1.21 | LBU_0756 | -
L-Phenylalanine:tRNA(Ala) ligase (AMP-forming) | H(+) + diphosphate(3-) + AMP + L-phenylalanyl-tRNA(Phe) ⇌ ATP + tRNA(Phe) + L-phenylalanine | intracellular | 6.1.1.20 | LBU_1272 or LBU_1273 | -
L-Arginine:tRNA(Arg) ligase (AMP-forming) | 2 H(+) + diphosphate(3-) + AMP + Arg-tRNA(Arg) ⇌ ATP + L-argininium(1+) + tRNA(Arg) | intracellular | 6.1.1.19 | LBU_0692 | -
glycine:tRNA(Gly) ligase (AMP-forming) | H(+) + diphosphate(3-) + AMP + glycyl-tRNA(Gly) ⇌ glycine + ATP + tRNA(Gly) | intracellular | 6.1.1.14 | LBU_1066 or LBU_1067 | -
L-Aspartate:tRNA(Asp) ligase (AMP-forming) | ATP + L-aspartate(1-) + tRNA(Asp) ⇌ diphosphate(3-) + AMP + L-aspartyl-tRNA(Asn) | intracellular | 6.1.1.12, 6.1.1.23 | LBU_0757 | -
Asp-tRNA(Asn):L-glutamine amido-ligase (ADP-forming) | H2O + ATP + L-glutamine zwitterion + L-aspartyl-tRNA(Asn) ⇌ 2 H(+) + ADP + L-glutamate + Asn-tRNA(Asn) + phosphate | intracellular | 6.3.5.6 | LBU_0386 or LBU_0387 or LBU_0388 | -
Glu-tRNA(Gln):L-glutamine amido-ligase(ADP-forming) | H2O + ATP + L-glutamine zwitterion + L-glutamyl-tRNA(Glu) ⇌ 2 H(+) + ADP + L-glutamate + Gln-tRNA(Gln) + phosphate | intracellular | 6.3.5.7 | LBU_0386 or LBU_0387 or LBU_0388 | -
L-Glutamate:tRNA(Gln) ligase (AMP-forming) | H(+) + ATP + tRNA(Gln) + L-glutamate ⇌ diphosphate(3-) + AMP + L-glutamyl-tRNA(Glu) | intracellular | 6.1.1.24 | LBU_1438 | -
L-glutamate:tRNA(Glu) ligase (AMP-forming) | ATP + L-glutamate + tRNA(Glu) ⇌ diphosphate(3-) + AMP + L-glutamyl-tRNA(Glu) | intracellular | 6.1.1.17, 6.1.1.24 | LBU_1438 | -
L-Serine:tRNA(Ser) ligase (AMP-forming) | H(+) + diphosphate(3-) + AMP + L-seryl-tRNA(Ser) ⇌ ATP + L-serine + tRNA(Ser) | intracellular | 6.1.1.11 | LBU_1528 | -
L-serine:tRNASec ligase (AMP-forming) | H(+) + ATP + L-serine + tRNA(Sec) ⇌ diphosphate(3-) + AMP + L-seryl-tRNA(Sec) | intracellular | 6.1.1.11 | LBU_1528 | -
L-Valine:tRNAVal ligase (AMP-forming) | H(+) + diphosphate(3-) + AMP + L-valyl-tRNA(Val) ⇌ L-valine zwitterion + ATP + tRNA(Val) | intracellular | 6.1.1.9 | LBU_0620 | -
L-Alanine:tRNA(Ala) ligase (AMP-forming) | H(+) + diphosphate(3-) + AMP + Ala-tRNA(Ala) ⇌ ATP + L-alanine zwitterion + tRNA(Ala) | intracellular | 6.1.1.7 | LBU_1368 | -
L-Leucine:tRNA(Leu) ligase (AMP-forming) | H(+) + diphosphate(3-) + AMP + Leu-tRNA(Leu) ⇌ L-leucine zwitterion + ATP + tRNA(Leu) | intracellular | 6.1.1.4 | LBU_1344 | -
L-Threonine:tRNA(Thr) ligase (AMP-forming) | H(+) + diphosphate(3-) + AMP + L-threonyl-tRNA(Thr) ⇌ L-threonine zwitterion + ATP + tRNA(Thr) | intracellular | 6.1.1.3 | LBU_1291 | -
L-Tryptophan -tRNA(Trp) ligase (AMP-forming) | H(+) + diphosphate(3-) + AMP + L-tryptophyl-tRNA(Trp) ⇌ ATP + tRNA(Trp) + L-tryptophan zwitterion | intracellular | 6.1.1.2 | LBU_0269 | -
L-Tyrosine:tRNA(Tyr) ligase (AMP-forming) | H(+) + diphosphate(3-) + AMP + L-tyrosyl-tRNA(Tyr) ⇌ ATP + L-tyrosine zwitterion + tRNA(Tyr) | intracellular | 6.1.1.1 | LBU_0204 | -
L-proline:tRNA(Pro) ligase (AMP-forming) | H(+) + diphosphate(3-) + AMP + L-prolyl-tRNA(Pro) ⇌ L-proline + ATP + tRNA(Pro) | intracellular | 6.1.1.15 | LBU_1147 | -

Subsystem: Aminoacyl-tRNA biosynthesis